Cardiolipin Biosynthesis CL(12:0/14:1(11Z)/20:1(11Z)/22:1(11Z)) (SMP0005743, PW006541)

Organism: Saccharomyces cerevisiae
Category: Metabolite Pathway / Metabolic

Summary:
The biosynthesis of cardiolipin (CL) begins in the endoplasmic reticulum. Glycerone phosphate interacts with an NADPH resulting in the release of NADP and glycerol 3-phosphate. Glycerol 3-phosphate reacts with glycerol-3-phosphate O-acyltransferase resulting in the release of 1-acyl-sn-glycerol 3-phosphate (lysophosphatidic acid or LysoPA). The resulting compound reacts with an acyl-CoA via lysophosphatidate acyltransferase, resulting in the release of a phosphatidic acid (PA or 1,2-diacyl-sn-glycerol 3-phosphate). Phosphatidic acid is transported to the mitochondrial outer membrane. Once in, it gets transported into the mitochondrial inner membrane. The phosphatidic acid reacts with cytidine triphosphate through a phosphatidate cytidyltransferase resulting in the release of a CDP-diacylglycerol (CDP-DG). The resulting compound reacts with a glycerol 3-phosphate through a CDP-diacylglycerol-glycerol-3-phosphate 3-phosphatidyltransferase resulting in the release of cytidine monophosphate and phosphatidylglycerophosphate (PGP). PGP reacts with phosphatidylglycerophosphatase GEP4 resulting in the release of phosphatidylglycerol (PG). PG reacts with a CDP-DG through a cardiolipin synthase resulting in the release of CL and cytidine monophosphate. Cardiolipin remodelling begins with the removal of an acyl chain to form 1-monolysocardiolipin (1-MLCL) via the lipase Cld1p. This is followed by the enzyme Taz1p transferring an acyl chain from a phospholipid (e.g. phosphatidylcholine) to reform cardiolipin.

Reactions:
1. Hydrogen Ion + Glycerone phosphate + NADPH => NADP + Glycerol 3-phosphate
2. (2E)-Hexadecenoyl-CoA + Glycerol 3-phosphate => Coenzyme A + 1-palmitoylglycerol 3-phosphate; catalyst: Glycerol-3-phosphate O-acyltransferase (GPT2, SCT1)
3. Palmityl-CoA + 1-palmitoylglycerol 3-phosphate => Coenzyme A + PA(12:0/14:1(11Z)); catalyst: oleoyl-CoA: lysophosphatidate acyltransferase (LOA1, ALE1, TGL4, SLC1, TGL5)
4. Transport: PA(12:0/14:1(11Z)) [Endoplasmic Reticulum] => PA(12:0/14:1(11Z)) [Mitochondrial Outer Membrane]; transporter: ERMES COMPLEX (MMM1, MDM12, MDM10, MDM34)
5. Transport: PA(12:0/14:1(11Z)) [Mitochondrial Outer Membrane] => PA(12:0/14:1(11Z)) [Inner Membrane]; transporter: Ups1/Mdm35p heterodimer (UPS1, MDM35)
6. PA(12:0/14:1(11Z)) + Cytidine triphosphate + Hydrogen Ion => CDP-DG(12:0/14:1(11Z)) + Pyrophosphate; catalyst: Phosphatidate cytidylyltransferase (CDS1, TAM41); EC 2.7.7.41
7. CDP-DG(12:0/14:1(11Z)) + Glycerol 3-phosphate => Cytidine monophosphate + PGP(16:0/16:0) + Hydrogen Ion; catalyst: CDP-diacylglycerol--glycerol-3-phosphate 3-phosphatidyltransferase (PGS1); EC 2.7.8.5
8. Water + PGP(16:0/16:0) => PG(16:0/16:0) + Phosphate; catalyst: Phosphatidylglycerophosphatase GEP4, mitochondrial (GEP4); EC 3.1.3.27
9. PG(16:0/16:0) + CDP-DG(16:0/16:0) => Cytidine monophosphate + Hydrogen Ion + CL(12:0/14:1(11Z)/20:1(11Z)/22:1(11Z)); catalyst: Cardiolipin synthase (CMP-forming) (CRD1); EC 2.7.8.41
10. CL(12:0/14:1(11Z)/20:1(11Z)/22:1(11Z)) => CL(12:0/14:1(11Z)/20:1(11Z)/22:1(11Z)) (the change is not specified)
11. CL(12:0/14:1(11Z)/20:1(11Z)/22:1(11Z)) => 1-MLCL(0:0/16:0/16:0/16:0); catalyst: lipase Cldp1 (CENPK1137D_3078)
12. 1-MLCL(0:0/16:0/16:0/16:0) => 2-MLCL(16:0/16:0/16:0/0:0)
13. 2-MLCL(16:0/16:0/16:0/0:0) => 2-MLCL(16:0/16:0/16:0/0:0) (the change is not specified)
14. 2-MLCL(16:0/16:0/16:0/0:0) => CL(12:0/14:1(11Z)/20:1(11Z)/22:1(11Z)); catalyst: transacylase Taz1p (CENPK1137D_1833)

Proteins:
Glycerol-3-phosphate O-acyltransferase 2 (GPT2, P36148); Glycerol-3-phosphate O-acyltransferase 1 (SCT1, P32784); acyl-CoA:lyso-phospholipid acyltransferase (ALE1, Q08548); Probable 1-acyl-sn-glycerol-3-phosphate acyltransferase (SLC1, P33333); Lipase 4 (TGL4, P36165); Lysophosphatidic acid:oleoyl-CoA acyltransferase 1 (LOA1, Q06508); Lipase 5 (TGL5, Q12043); CDP-diacylglycerol--glycerol-3-phosphate 3-phosphatidyltransferase (PGS1, P25578); Phosphatidate cytidylyltransferase, mitochondrial (TAM41, P53230); Phosphatidylglycerophosphatase GEP4, mitochondrial (GEP4, P38812); Protein UPS1, mitochondrial (UPS1, Q05776); Mitochondrial distribution and morphology protein 34 (MDM34, P53083); Phosphatidate cytidylyltransferase (CDS1, P38221); Mitochondrial distribution and morphology protein 35 (MDM35, O60200); Maintenance of mitochondrial morphology protein 1 (MMM1, P41800); Mitochondrial distribution and morphology protein 10 (MDM10, P18409); Mitochondrial distribution and morphology protein 12 (MDM12, Q92328); Cardiolipin synthase (CMP-forming) (CRD1, Q07560); lipase Cldp1 (CENPK1137D_3078, N1P9W4); transacylase Taz1p (CENPK1137D_1833, N1NWI7)

Metabolites:
(2E)-Hexadecenoyl-CoA; 1-MLCL(0:0/16:0/16:0/16:0); 1-palmitoylglycerol 3-phosphate; 2-MLCL(16:0/16:0/16:0/0:0); CDP-DG(12:0/14:1(11Z)); CDP-DG(16:0/16:0); CL(12:0/14:1(11Z)/20:1(11Z)/22:1(11Z)); Coenzyme A; Cytidine monophosphate; Cytidine triphosphate; Glycerol 3-phosphate; Glycerone phosphate; Hydrogen Ion; NADP; NADPH; PA(12:0/14:1(11Z)); PG(16:0/16:0); PGP(16:0/16:0); Palmityl-CoA; Phosphate; Pyrophosphate; Water

References:
PMID 8196651, PMID 7961476, PMID 15210723, PMID 7476212, PMID 8789261, PMID 9169874, PMID 11544256, PMID 8196765, PMID 24374639, PMID 7608137, PMID 1332308, PMID 8972579, PMID 8203164